Cardiolipin Biosynthesis CL(18:1(9Z)/18:2(9Z,12Z)/16:1(9Z)/20:5(5Z,8Z,11Z,14Z,17Z)) (SMP0292247)

Organism: Mus musculus
Category: Metabolite Pathway / Metabolic

Summary:
Cardiolipin (CL) is an important component of the inner mitochondrial membrane where it constitutes about 20% of the total lipid composition. It is essential for the optimal function of numerous enzymes that are involved in mitochondrial energy metabolism (Wikipedia). Cardiolipin biosynthesis occurs mainly in the mitochondria, but there also exists an alternative synthesis route for CDP-diacylglycerol that takes place in the endoplasmic reticulum. This second route may supplement this pathway. All membrane-localized enzymes are coloured dark green in the image. First, dihydroxyacetone phosphate (or glycerone phosphate) from glycolysis is used by the cytosolic enzyme glycerol-3-phosphate dehydrogenase [NAD(+)] to synthesize sn-glycerol 3-phosphate. Second, the mitochondrial outer membrane enzyme glycerol-3-phosphate acyltransferase esterifies an acyl-group to the sn-1 position of sn-glycerol 3-phosphate to form 1-acyl-sn-glycerol 3-phosphate (lysophosphatidic acid or LPA). Third, the enzyme 1-acyl-sn-glycerol-3-phosphate acyltransferase converts LPA into phosphatidic acid (PA or 1,2-diacyl-sn-glycerol 3-phosphate) by esterifying an acyl-group to the sn-2 position of the glycerol backbone. PA is then transferred to the inner mitochondrial membrane to continue cardiolipin synthesis. Fourth, magnesium-dependent phosphatidate cytidylyltransferase catalyzes the conversion of PA into CDP-diacylglycerol. Fifth, CDP-diacylglycerol--glycerol-3-phosphate 3-phosphatidyltransferase synthesizes phosphatidylglycerophosphate (PGP). Sixth, phosphatidylglycerophosphatase and protein-tyrosine phosphatase dephosphorylates PGP to form phosphatidylglycerol (PG). Last, cardiolipin synthase catalyzes the synthesis of cardiolipin by transferring a phosphatidyl group from a second CDP-diacylglycerol to PG. It requires a divalent metal cation cofactor.

Reactions among these elements:
1. Dihydroxyacetone phosphate + NADH => Glycerol 3-phosphate + NAD; catalyst: Glycerol-3-phosphate dehydrogenase [NAD(+)], cytoplasmic (Gpd1)
2. Oleoyl-CoA + Glycerol 3-phosphate => Coenzyme A + LysoPA(18:1(9Z)/0:0); catalyst: Glycerol-3-phosphate acyltransferase (Gpam), glycerol-3-phosphate acyltransferase
3. LysoPA(18:1(9Z)/0:0) + Linoleoyl-CoA => PA(18:1(9Z)/18:2(9Z,12Z)) + Coenzyme A; catalyst: 1-Acyl-sn-glycerol-3-phosphate acyltransferase epsilon (Agpat5)
4. Cytidine triphosphate + PA(18:1(9Z)/18:2(9Z,12Z)) => Pyrophosphate + CDP-DG(18:1(9Z)/18:2(9Z,12Z)); catalyst: Phosphatidate cytidylyltransferase 2 (Cds2)
5. CDP-DG(18:1(9Z)/18:2(9Z,12Z)) + Glycerol 3-phosphate => PGP(18:1(9Z)/18:2(9Z,12Z)) + Cytidine monophosphate; catalyst: CDP-diacylglycerol--glycerol-3-phosphate 3-phosphatidyltransferase, mitochondrial (Pgs1)

Proteins:
Glycerol-3-phosphate dehydrogenase [NAD(+)], cytoplasmic (Gpd1, P13707); Glycerol-3-phosphate dehydrogenase [NAD(+)], cytoplasmic (Gpd1, Q5DTS5); 1-Acyl-sn-glycerol-3-phosphate acyltransferase epsilon (Agpat5, Q9D1E8); 1-acyl-sn-glycerol-3-phosphate acyltransferase epsilon (Agpat5, Q8CGN6); Phosphatidate cytidylyltransferase 2 (Cds2, Q99L43); Phosphatidate cytidylyltransferase 2 (Cds2, Q6NSU1); CDP-diacylglycerol--glycerol-3-phosphate 3-phosphatidyltransferase, mitochondrial (Pgs1, Q8BHF7); CDP-diacylglycerol--glycerol-3-phosphate 3-phosphatidyltransferase, mitochondrial (Pgs1, Q8R4R7); Phosphatidylglycerophosphatase and protein-tyrosine phosphatase 1 (Ptpmt1, Q66GT5); Phosphatidylglycerophosphatase and protein-tyrosine phosphatase 1 (Ptpmt1, Q9D622); Glycerol-3-phosphate acyltransferase; Cardiolipin synthase

Genes in the diagram:
Gpam, Crls1

Metabolites:
CDP-DG(16:1(9Z)/20:5(5Z,8Z,11Z,14Z,17Z)); CDP-DG(18:1(9Z)/18:2(9Z,12Z)); Coenzyme A; Cytidine monophosphate; Cytidine triphosphate; Dihydroxyacetone phosphate; Glycerol 3-phosphate; Hydrogen Ion; Linoleoyl-CoA; LysoPA(18:1(9Z)/0:0); NAD; NADH; Oleoyl-CoA; PA(18:1(9Z)/18:2(9Z,12Z)); PG(16:0/16:0); PGP(18:1(9Z)/18:2(9Z,12Z)); Phosphate; Pyrophosphate; Water

References:
PMID 3027100, PMID 3755721, PMID 3015943, PMID 1721057, PMID 16682971, PMID 16141072